Path2Models BMID000000142010: Lipopolysaccharide biosynthesis
Organism: Rhizobium etli (strain CIAT 652)
12 reactions and 18 genes.
The model assigns no subsystems; reactions are grouped by the KEGG pathway of their KEGG reaction, so a group may be only a fragment of its pathway. Arrows are two-way because the pipeline did not curate directions.

- (KDO)2-(lauroyl)-lipid IVA + holo-[acyl-carrier protein] <-> a dodecanoyl-[acp] + (KDO)2-lipid IVA in the intracellular. R05146 (EC 2.3.1.-), encoded by RHECIAT_CH0002575 or MetaCyc_GH4T_2574_MONOMER.
- H(+) + CMP + (KDO)2-lipid IVA <-> (KDO)-lipid IVA + CMP-3-deoxy-D-manno-octulosonate in the intracellular. CMP-3-deoxy-D-manno-oct-2-ulosonate:(KDO)-lipid IVA 3-deoxy-D-manno-oct-2-ulosonate transferase (EC 2.4.99.13), encoded by RHECIAT_CH0000932 or MetaCyc_GH4T_931_MONOMER.
- H(+) + diphosphate(3-) + CMP-3-deoxy-D-manno-octulosonate <-> CTP(3-) + 3-deoxy-D-manno-octulosonate in the intracellular. CTP:3-deoxy-D-manno-octulosonate cytidylyltransferase (EC 2.7.7.38), encoded by RHECIAT_CH0000170 or MetaCyc_GH4T_3151_MONOMER or MetaCyc_GH4T_170_MONOMER.
- phosphate + 3-deoxy-D-manno-octulosonate <-> 8-phosphonato-3-deoxy-D-manno-oct-2-ulosonate(3-) + H2O in the intracellular. 3-Deoxy-D-manno-octulosonate-8-phosphate 8-phosphohydrolase (EC 3.1.3.45), no gene assigned.
- D-arabinose 5-phosphate + H2O + phosphoenolpyruvate <-> 8-phosphonato-3-deoxy-D-manno-oct-2-ulosonate(3-) + phosphate in the intracellular. phosphoenolpyruvate:D-arabinose-5-phosphate C-(1-carboxyvinyl)transferase (phosphate-hydrolysing, 2-carboxy-2-oxoethyl-forming) (EC 2.5.1.55, 4.1.2.16), encoded by RHECIAT_CH0002027 or MetaCyc_GH4T_2026_MONOMER.
- H(+) + (KDO)-lipid IVA + CMP <-> lipid IVA(4-) + CMP-3-deoxy-D-manno-octulosonate in the intracellular. CMP-3-deoxy-D-manno-oct-2-ulosonate:lipid IVA 3-deoxy-D-manno-oct-2-ulosonate transferase (EC 2.4.99.12), encoded by RHECIAT_CH0000932 or MetaCyc_GH4T_931_MONOMER.
- H(+) + lipid IVA(4-) + ADP <-> lipid A disaccharide + ATP in the intracellular. ATP:2,3,2',3'-tetrakis(3-hydroxytetradecanoyl)-D-glucosaminyl-beta-D-1,6-glucosaminyl-alpha-phosphate 4-O'-phosphotransferase (EC 2.7.1.130), encoded by RHECIAT_CH0000934 or MetaCyc_GH4T_933_MONOMER.
- H(+) + lipid A disaccharide + UDP <-> UDP-2,3-bis(3-hydroxytetradecanoyl)-D-glucosamine(2-) + lipid X(2-) in the intracellular. UDP-2,3-bis(3-hydroxytetradecanoyl)glucosamine:2,3-bis-(3-hydroxytetradecanoyl)-alpha-D-glucosaminyl-1-phosphate 2,3-bis(3-hydroxytetradecanoyl)-glucosaminyltransferase (EC 2.4.1.182), encoded by RHECIAT_CH0002022 or MetaCyc_GH4T_2021_MONOMER.
- 2 H(+) + lipid X(2-) + UMP(2-) <-> UDP-2,3-bis(3-hydroxytetradecanoyl)-D-glucosamine(2-) + H2O in the intracellular. UDP-2,3-bis[(3R)-3-hydroxymyristoyl]-alpha-D-glucosamine 2,3-bis[(3R)-3-hydroxymyristoyl]-beta-D-glucosaminyl 1-phosphate phosphohydrolase (EC 3.6.1.54), encoded by MetaCyc_GH4T_2448_MONOMER.
- UDP-2,3-bis(3-hydroxytetradecanoyl)-D-glucosamine(2-) + holo-[acyl-carrier protein] <-> (3R)-3-Hydroxytetradecanoyl-[acyl-carrier protein] + UDP-3-O-[(3R)-3-hydroxytetradecanoyl]-D-glucosamine(1-) in the intracellular. (3R)-3-hydroxymyristoyl-[acyl-carrier protein]:UDP-3-O-[(3R)-3-hydroxymyristoyl]-alpha-D-glucosamine N-acetyltransferase (EC 2.3.1.191), encoded by RHECIAT_CH0002018.
- UDP-3-O-[(3R)-3-hydroxytetradecanoyl]-N-acetyl-alpha-D-glucosamine + holo-[acyl-carrier protein] <-> (3R)-3-Hydroxytetradecanoyl-[acyl-carrier protein] + UDP-N-acetyl-alpha-D-glucosamine(2-) in the intracellular. (R)-3-Hydroxytetradecanoly-[acyl-carrier-protein]:UDP-N-acetyl-glucosamine 3-O-(3-hydroxytetradecanoyl)transferase (EC 2.3.1.129), encoded by RHECIAT_CH0002020.
- H2O + UDP-3-O-[(3R)-3-hydroxytetradecanoyl]-N-acetyl-alpha-D-glucosamine <-> UDP-3-O-[(3R)-3-hydroxytetradecanoyl]-D-glucosamine(1-) + acetate in the intracellular. UDP-3-O-[(3R)-3-hydroxymyristoyl]-N-acetylglucosamine amidohydrolase (EC 3.5.1.108), encoded by RHECIAT_CH0002990 or MetaCyc_GH4T_2989_MONOMER.

Genes: RHECIAT_CH0000170, MetaCyc_GH4T_3151_MONOMER, MetaCyc_GH4T_170_MONOMER, RHECIAT_CH0000934, MetaCyc_GH4T_933_MONOMER, RHECIAT_CH0002022, MetaCyc_GH4T_2021_MONOMER, RHECIAT_CH0002575, MetaCyc_GH4T_2574_MONOMER, RHECIAT_CH0000932, MetaCyc_GH4T_931_MONOMER, RHECIAT_CH0002027, MetaCyc_GH4T_2026_MONOMER, RHECIAT_CH0002018, RHECIAT_CH0002990, MetaCyc_GH4T_2989_MONOMER, RHECIAT_CH0002020, MetaCyc_GH4T_2448_MONOMER